One subsystem of AGORA2 Bifidobacterium coryneforme DSM 20216, a genome-scale metabolic model of Bifidobacterium coryneforme DSM 20216, version 2.01: 122 reactions and 62 genes.

- meso-2,6-Diaminoheptanedioate [extracellular space] + H+ [extracellular space] ⇌ meso-2,6-Diaminoheptanedioate [cytosol] + H+ [cytosol]. meso-2,6-Diaminoheptanedioate transport via proton symport, reversible, no gene assigned.
- 2-Demethylmenaquinone 8 [extracellular space] + ATP [cytosol] + H2O [cytosol] → 2-Demethylmenaquinone 8 [cytosol] + ADP [cytosol] + H+ [cytosol] + phosphate [cytosol]. 2-Demethylmenaquinone 8 uptake via ABC transporter, no gene assigned.
- L-dopa [extracellular space] + H+ [extracellular space] → L-dopa [cytosol] + H+ [cytosol]. L-Dopa transport in via proton symport, no gene assigned.
- 5-hydroxy-L-tryptophan [extracellular space] + H+ [extracellular space] → 5-hydroxy-L-tryptophan [cytosol] + H+ [cytosol]. L-Dopa transport in via proton symport, no gene assigned.
- Acetaldehyde [extracellular space] ⇌ Acetaldehyde [cytosol]. Acetaldehyde Reversible Transport, no gene assigned.
- Acetate [extracellular space] ⇌ Acetate [cytosol]. acetate transporter, no gene assigned.
- L-alanyl-L-aspartate [extracellular space] + ATP [cytosol] + H2O [cytosol] → ADP [cytosol] + L-alanyl-L-aspartate [cytosol] + H+ [cytosol] + phosphate [cytosol]. L-alanyl-L-aspartate transport via ABC system, encoded by g.244860.CDS.1330 or (g.244860.CDS.384 or g.244860.CDS.1128 or g.244860.CDS.225) or g.244860.CDS.1199.
- L-alanyl-L-glutamine [extracellular space] + ATP [cytosol] + H2O [cytosol] → ADP [cytosol] + L-alanyl-L-glutamine [cytosol] + H+ [cytosol] + phosphate [cytosol]. L-alanyl-L-glutamine transport via ABC system, encoded by g.244860.CDS.1330 or (g.244860.CDS.225 or g.244860.CDS.1128 or g.244860.CDS.384) or g.244860.CDS.1199.
- L-alanyl-L-glutamate [extracellular space] + ATP [cytosol] + H2O [cytosol] → ADP [cytosol] + L-alanyl-L-glutamate [cytosol] + H+ [cytosol] + phosphate [cytosol]. L-alanyl-L-glutamate transport via ABC system, encoded by g.244860.CDS.1330 or (g.244860.CDS.225 or g.244860.CDS.1128 or g.244860.CDS.384) or g.244860.CDS.1199.
- L-alanylglycine [extracellular space] + ATP [cytosol] + H2O [cytosol] → ADP [cytosol] + L-alanylglycine [cytosol] + H+ [cytosol] + phosphate [cytosol]. L-alanylglycine transport via ABC system, encoded by g.244860.CDS.1330 or (g.244860.CDS.1128 or g.244860.CDS.384 or g.244860.CDS.225) or g.244860.CDS.1199.
- L-alanyl-L-histidine [extracellular space] + ATP [cytosol] + H2O [cytosol] → ADP [cytosol] + L-alanyl-L-histidine [cytosol] + H+ [cytosol] + phosphate [cytosol]. L-alanyl-L-histidine transport via ABC system, encoded by g.244860.CDS.1330 or (g.244860.CDS.1128 or g.244860.CDS.384 or g.244860.CDS.225) or g.244860.CDS.1199.
- L-alanyl-L-leucine [extracellular space] + ATP [cytosol] + H2O [cytosol] → ADP [cytosol] + L-alanyl-L-leucine [cytosol] + H+ [cytosol] + phosphate [cytosol]. L-alanyl-L-leucine transport via ABC system, encoded by g.244860.CDS.1330 or (g.244860.CDS.225 or g.244860.CDS.1128 or g.244860.CDS.384) or g.244860.CDS.1199.
- L-alanyl-L-threonine [extracellular space] + ATP [cytosol] + H2O [cytosol] → ADP [cytosol] + L-alanyl-L-threonine [cytosol] + H+ [cytosol] + phosphate [cytosol]. L-alanyl-L-threonine transport via ABC system, encoded by g.244860.CDS.1330 or (g.244860.CDS.225 or g.244860.CDS.384 or g.244860.CDS.1128) or g.244860.CDS.1199.
- L-alanine [extracellular space] + H+ [extracellular space] ⇌ L-alanine [cytosol] + H+ [cytosol]. L-Alanine Reversible Transport via Proton Symport, no gene assigned.
- Allantoin [extracellular space] + H+ [extracellular space] ⇌ Allantoin [cytosol] + H+ [cytosol]. Allatoin transport in via proton symport, encoded by g.244860.CDS.389.
- L-arabinose [extracellular space] + ATP [cytosol] + H2O [cytosol] → ADP [cytosol] + L-arabinose [cytosol] + H+ [cytosol] + phosphate [cytosol]. L-arabinose transport via ABC system (EC 3.6.3.17), encoded by ((g.244860.CDS.442 or g.244860.CDS.222 or g.244860.CDS.980 or g.244860.CDS.1404 or g.244860.CDS.84 or g.244860.CDS.983) and (g.244860.CDS.211 or g.244860.CDS.843 or g.244860.CDS.844 or g.244860.CDS.52 or g.244860.CDS.1260 or g.244860.CDS.373 or g.244860.CDS.701) and (g.244860.CDS.366 or g.244860.CDS.992 or g.244860.CDS.1046 or g.244860.CDS.657)) or g.244860.CDS.224 or g.244860.CDS.362 or g.244860.CDS.458.
- calcium(2+) [extracellular space] + H+ [cytosol] → calcium(2+) [cytosol] + H+ [extracellular space]. Calcium transport via proton antiport, irreversible, no gene assigned.
- ATP [cytosol] + Cadmium [cytosol] + H2O [cytosol] → ADP [cytosol] + Cadmium [extracellular space] + H+ [cytosol] + phosphate [cytosol]. cadmium transport out via ABC system (EC 3.6.3.3, 3.6.3.46), encoded by g.244860.CDS.215 or g.244860.CDS.391 or g.244860.CDS.1236.
- Cadmium [cytosol] + H+ [extracellular space] + potassium [extracellular space] ⇌ Cadmium [extracellular space] + H+ [cytosol] + potassium [cytosol]. cadmium transport out via antiport, reversible, encoded by g.244860.CDS.918.
- potassium [extracellular space] ⇌ potassium [cytosol]. potassium transport via uniport reversible (facilitated diffusion), no gene assigned.
- H+ [extracellular space] + potassium [extracellular space] + Zinc [cytosol] ⇌ H+ [cytosol] + potassium [cytosol] + Zinc [extracellular space]. Zinc transport out via antiport, encoded by g.244860.CDS.918.
- ATP [cytosol] + H2O [cytosol] + Zinc [extracellular space] → ADP [cytosol] + H+ [cytosol] + phosphate [cytosol] + Zinc [cytosol]. zinc transport via ABC system (EC 3.6.3.5), encoded by g.244860.CDS.827 and g.244860.CDS.451 and g.244860.CDS.733.
- ATP [cytosol] + cellobiose [extracellular space] + H2O [cytosol] → ADP [cytosol] + cellobiose [cytosol] + H+ [cytosol] + phosphate [cytosol]. Cellobiose transport via ATP transporter, no gene assigned.
- ATP [cytosol] + L-cysteinylglycine [extracellular space] + H2O [cytosol] → ADP [cytosol] + L-cysteinylglycine [cytosol] + H+ [cytosol] + phosphate [cytosol]. L-cysteinylglycine transport via ABC system, encoded by g.244860.CDS.1330 or (g.244860.CDS.384 or g.244860.CDS.1128 or g.244860.CDS.225) or g.244860.CDS.1199.
- CO2 [extracellular space] ⇌ CO2 [cytosol]. CO2 Transporter via Diffusion, no gene assigned.
- Co2+ [cytosol] ⇌ Co2+ [extracellular space]. cobalt transport in/out via permease (no H+), encoded by g.244860.CDS.920.
- cytosine [extracellular space] + H+ [extracellular space] → cytosine [cytosol] + H+ [cytosol]. cytosine transport in via proton symport, encoded by g.244860.CDS.389.
- Diacetyl [cytosol] + H+ [extracellular space] → Diacetyl [extracellular space] + H+ [cytosol]. diacetyl transport out via proton antiport, no gene assigned.
- ATP [cytosol] + Dextrin [extracellular space] + H2O [cytosol] → ADP [cytosol] + Dextrin [cytosol] + H+ [cytosol] + phosphate [cytosol]. Dextrin uptake via ABC transporter, no gene assigned.
- Dopamine [cytosol] + H+ [cytosol] → Dopamine [extracellular space] + H+ [extracellular space]. Dopamine transport out via proton symport, no gene assigned.
- Ethanol [extracellular space] + H+ [extracellular space] ⇌ Ethanol [cytosol] + H+ [cytosol]. ethanol reversible transport via proton symport, no gene assigned.
- ATP [cytosol] + Fe3+ [extracellular space] + H2O [cytosol] → ADP [cytosol] + Fe3+ [cytosol] + H+ [cytosol] + phosphate [cytosol]. iron (III) transport via ABC system (EC 3.6.3.30), no gene assigned.
- Folate [extracellular space] + H+ [extracellular space] ⇌ Folate [cytosol] + H+ [cytosol]. Folate Transport via Proton Symport, no gene assigned.
- Formate [extracellular space] ⇌ Formate [cytosol]. formate transport via diffusion, no gene assigned.
- D-Fructose [extracellular space] + H+ [extracellular space] ⇌ D-Fructose [cytosol] + H+ [cytosol]. D-fructose transport in via proton symport reversible, no gene assigned.
- Fumarate [extracellular space] + H+ [extracellular space] → Fumarate [cytosol] + H+ [cytosol]. fumarate irreversible transport via symport, no gene assigned.
- D-Galactosamine [extracellular space] + H+ [extracellular space] ⇌ D-Galactosamine [cytosol] + H+ [cytosol]. galactosamine transport (proton symport), no gene assigned.
- ATP [cytosol] + D-Galactose [extracellular space] + H2O [cytosol] → ADP [cytosol] + D-Galactose [cytosol] + H+ [cytosol] + phosphate [cytosol]. D-galactose transport via ABC system (EC 3.6.3.17), no gene assigned.
- D-Glucosamine [extracellular space] + H+ [extracellular space] ⇌ D-Glucosamine [cytosol] + H+ [cytosol]. glucosamine transport (proton symport), no gene assigned.
- D-gluconate [extracellular space] + H+ [extracellular space] ⇌ D-gluconate [cytosol] + H+ [cytosol]. D-gluconate transport via proton symport, reversible, no gene assigned.
- ATP [cytosol] + D-glucose [extracellular space] + H2O [cytosol] → ADP [cytosol] + D-glucose [cytosol] + H+ [cytosol] + phosphate [cytosol]. D-glucose transport via ABC system (EC 3.6.3.17), encoded by (g.244860.CDS.84 or g.244860.CDS.1404 or g.244860.CDS.980 or g.244860.CDS.983 or g.244860.CDS.442 or g.244860.CDS.222) and (g.244860.CDS.657 or g.244860.CDS.1046 or g.244860.CDS.992 or g.244860.CDS.366) and (g.244860.CDS.843 or g.244860.CDS.211 or g.244860.CDS.844 or g.244860.CDS.52 or g.244860.CDS.1260 or g.244860.CDS.701 or g.244860.CDS.373).
- ATP [cytosol] + L-glutamine [extracellular space] + H2O [cytosol] → ADP [cytosol] + L-glutamine [cytosol] + H+ [cytosol] + phosphate [cytosol]. L-glutamine transport via ABC system (EC 3.6.3.21), encoded by unknown genes and g.244860.CDS.255.
- L-glutamate [extracellular space] + H+ [extracellular space] ⇌ L-glutamate [cytosol] + H+ [cytosol]. L-glutamate transport via proton symport, reversible, encoded by g.244860.CDS.117.
- ATP [cytosol] + Glycyl-L-asparagine [extracellular space] + H2O [cytosol] → ADP [cytosol] + Glycyl-L-asparagine [cytosol] + H+ [cytosol] + phosphate [cytosol]. Glycyl-L-asparagine transport via ABC system, encoded by g.244860.CDS.1330 or (g.244860.CDS.225 or g.244860.CDS.1128 or g.244860.CDS.384) or g.244860.CDS.1199.
- ATP [cytosol] + Glycyl-L-aspartate [extracellular space] + H2O [cytosol] → ADP [cytosol] + Glycyl-L-aspartate [cytosol] + H+ [cytosol] + phosphate [cytosol]. Glycyl-L-aspartate transport via ABC system, encoded by g.244860.CDS.1330 or (g.244860.CDS.225 or g.244860.CDS.1128 or g.244860.CDS.384) or g.244860.CDS.1199.
- ATP [cytosol] + Gly-Cys [extracellular space] + H2O [cytosol] → ADP [cytosol] + Gly-Cys [cytosol] + H+ [cytosol] + phosphate [cytosol]. Gly-Cys ABC transporter, encoded by g.244860.CDS.1330 or (g.244860.CDS.225 or g.244860.CDS.384 or g.244860.CDS.1128) or g.244860.CDS.1199.
- Glycerol [cytosol] ⇌ Glycerol [extracellular space]. Glycerol Transport via Channel, encoded by g.244860.CDS.730.
- ATP [cytosol] + Glycyl-L-glutamine [extracellular space] + H2O [cytosol] → ADP [cytosol] + Glycyl-L-glutamine [cytosol] + H+ [cytosol] + phosphate [cytosol]. Glycyl-L-glutamine transport via ABC system, encoded by g.244860.CDS.1330 or (g.244860.CDS.225 or g.244860.CDS.1128 or g.244860.CDS.384) or g.244860.CDS.1199.
- ATP [cytosol] + Glycyl-L-glutamate [extracellular space] + H2O [cytosol] → ADP [cytosol] + Glycyl-L-glutamate [cytosol] + H+ [cytosol] + phosphate [cytosol]. Glycyl-L-glutamate transport via ABC system, encoded by g.244860.CDS.1330 or (g.244860.CDS.225 or g.244860.CDS.1128 or g.244860.CDS.384) or g.244860.CDS.1199.
- Glycylleucine [extracellular space] + H+ [extracellular space] → Glycylleucine [cytosol] + H+ [cytosol]. Transport of Glycylleucine by the Apical Pept1 Amino Acid Transporters, encoded by g.244860.CDS.1330 or (g.244860.CDS.1128 or g.244860.CDS.384 or g.244860.CDS.225) or g.244860.CDS.1199.
- ATP [cytosol] + Glycyl-L-methionine [extracellular space] + H2O [cytosol] → ADP [cytosol] + Glycyl-L-methionine [cytosol] + H+ [cytosol] + phosphate [cytosol]. Glycyl-L-methionine transport via ABC system, encoded by g.244860.CDS.1330 or (g.244860.CDS.225 or g.244860.CDS.384 or g.244860.CDS.1128) or g.244860.CDS.1199.
- ATP [cytosol] + Glycylphenylalanine [extracellular space] + H2O [cytosol] → ADP [cytosol] + Glycylphenylalanine [cytosol] + H+ [cytosol] + phosphate [cytosol]. Glycyl-L-phenylalanine transport via ABC system, encoded by g.244860.CDS.1330 or (g.244860.CDS.384 or g.244860.CDS.1128 or g.244860.CDS.225) or g.244860.CDS.1199.
- ATP [cytosol] + Glycylproline [extracellular space] + H2O [cytosol] → ADP [cytosol] + Glycylproline [cytosol] + H+ [cytosol] + phosphate [cytosol]. Glycyl-L-proline transport via ABC system, encoded by g.244860.CDS.1330 or (g.244860.CDS.225 or g.244860.CDS.1128 or g.244860.CDS.384) or g.244860.CDS.1199.
- ATP [cytosol] + Glycyl-L-tyrosine [extracellular space] + H2O [cytosol] → ADP [cytosol] + Glycyl-L-tyrosine [cytosol] + H+ [cytosol] + phosphate [cytosol]. Glycyl-L-tyrosine transport via ABC system, encoded by g.244860.CDS.1330 or (g.244860.CDS.225 or g.244860.CDS.1128 or g.244860.CDS.384) or g.244860.CDS.1199.
- Guanine [extracellular space] + H+ [extracellular space] → Guanine [cytosol] + H+ [cytosol]. guanine transport in via proton symport, no gene assigned.
- H2O [extracellular space] ⇌ H2O [cytosol]. H2O Transport via Diffusion, no gene assigned.
- ATP [cytosol] + H2O [cytosol] + Protoheme [extracellular space] → ADP [cytosol] + H+ [cytosol] + Protoheme [cytosol] + phosphate [cytosol]. Heme transport via ABC system (EC 3.6.3.41), no gene assigned.
- ATP [cytosol] + H2O [cytosol] + Hg2+ [cytosol] → ADP [cytosol] + H+ [cytosol] + Hg2+ [extracellular space] + phosphate [cytosol]. Mercury (Hg+2) ABC transporter, encoded by g.244860.CDS.1236 or g.244860.CDS.391 or g.244860.CDS.215.
- Hypoxanthine [extracellular space] → Hypoxanthine [cytosol]. Hypoxanthine transport irreversible, encoded by g.244860.CDS.545.
- ATP [cytosol] + H2O [cytosol] + Lactose [extracellular space] → ADP [cytosol] + H+ [cytosol] + Lactose [cytosol] + phosphate [cytosol]. lactose transport via ABC system (import), no gene assigned.
- H+ [extracellular space] + Lactose [extracellular space] ⇌ H+ [cytosol] + Lactose [cytosol]. Lactose transport via proton symport, encoded by g.244860.CDS.853.
- ATP [cytosol] + H2O [cytosol] + L-lysine [extracellular space] → ADP [cytosol] + H+ [cytosol] + L-lysine [cytosol] + phosphate [cytosol]. L-lysine transport via ABC system (EC 3.6.3.21), encoded by g.244860.CDS.1248.
- H+ [extracellular space] + L-lysine [extracellular space] ⇌ H+ [cytosol] + L-lysine [cytosol]. L-lysine reversible transport via proton symport, encoded by g.244860.CDS.1211 or g.244860.CDS.1126.
- H+ [extracellular space] + L-lactate [extracellular space] ⇌ H+ [cytosol] + L-lactate [cytosol]. L-Lactate Reversible Transport via Proton Symport, no gene assigned.
- ATP [cytosol] + H2O [cytosol] + Maltohexaose [extracellular space] → ADP [cytosol] + H+ [cytosol] + Maltohexaose [cytosol] + phosphate [cytosol]. maltohexaose transport via ABC system, encoded by g.244860.CDS.1352.
- ATP [cytosol] + H2O [cytosol] + maltotriose [extracellular space] → ADP [cytosol] + H+ [cytosol] + maltotriose [cytosol] + phosphate [cytosol]. Maltotriose transport via ABC system (EC 3.6.3), encoded by unknown genes and g.244860.CDS.1352 and unknown gene.
- ATP [cytosol] + H2O [cytosol] + Maltose [extracellular space] → ADP [cytosol] + H+ [cytosol] + Maltose [cytosol] + phosphate [cytosol]. maltose transport via ABC system (EC 3.6.3.19), encoded by g.244860.CDS.1352 or ((g.244860.CDS.222 or g.244860.CDS.442 or g.244860.CDS.983 or g.244860.CDS.980 or g.244860.CDS.1404 or g.244860.CDS.84) and (g.244860.CDS.373 or g.244860.CDS.701 or g.244860.CDS.211 or g.244860.CDS.843 or g.244860.CDS.844 or g.244860.CDS.1260 or g.244860.CDS.52) and (g.244860.CDS.992 or g.244860.CDS.366 or g.244860.CDS.657 or g.244860.CDS.1046)).
- ATP [cytosol] + H2O [cytosol] + mannotriose (beta-1,4) [extracellular space] → ADP [cytosol] + H+ [cytosol] + mannotriose (beta-1,4) [cytosol] + phosphate [cytosol]. mannotriose transport via ABC transporter, no gene assigned.
- ATP [cytosol] + H2O [cytosol] + D-Mannose [extracellular space] → ADP [cytosol] + H+ [cytosol] + D-Mannose [cytosol] + phosphate [cytosol]. mannose transport via ABC transporter, no gene assigned.
- ATP [cytosol] + H2O [cytosol] + Melibiose [extracellular space] → ADP [cytosol] + H+ [cytosol] + Melibiose [cytosol] + phosphate [cytosol]. melibiose transport via ABC system (import), no gene assigned.
- ATP [cytosol] + H2O [cytosol] + L-methionyl-L-alanine [extracellular space] → ADP [cytosol] + H+ [cytosol] + L-methionyl-L-alanine [cytosol] + phosphate [cytosol]. L-methionyl-L-alanine transport via ABC system, encoded by g.244860.CDS.1330 or (g.244860.CDS.225 or g.244860.CDS.384 or g.244860.CDS.1128) or g.244860.CDS.1199.
- ATP [cytosol] + H2O [cytosol] + D-Methionine [extracellular space] → ADP [cytosol] + H+ [cytosol] + D-Methionine [cytosol] + phosphate [cytosol]. D-methionine transport via ABC system, encoded by g.244860.CDS.114 and g.244860.CDS.4 and (g.244860.CDS.256 or g.244860.CDS.936).
- ATP [cytosol] + H2O [cytosol] + L-Methionine Sulfoxide [extracellular space] → ADP [cytosol] + H+ [cytosol] + L-Methionine Sulfoxide [cytosol] + phosphate [cytosol]. L-methionine S-oxide transport via ABC system, encoded by g.244860.CDS.114 and g.244860.CDS.4 and (g.244860.CDS.936 or g.244860.CDS.256).
- ATP [cytosol] + H2O [cytosol] + L-methionine-R-sulfoxide [extracellular space] → ADP [cytosol] + H+ [cytosol] + L-methionine-R-sulfoxide [cytosol] + phosphate [cytosol]. L-methionine R-oxide transport via ABC system, encoded by g.244860.CDS.114 and g.244860.CDS.4 and (g.244860.CDS.936 or g.244860.CDS.256).
- ATP [cytosol] + H2O [cytosol] + L-methionine [extracellular space] → ADP [cytosol] + H+ [cytosol] + L-methionine [cytosol] + phosphate [cytosol]. L-methionine transport via ABC system, encoded by g.244860.CDS.114 and (g.244860.CDS.256 or g.244860.CDS.936) and g.244860.CDS.4.
- Menaquinone 8 [cytosol] ⇌ Menaquinone 8 [extracellular space]. Menaquinone Secretion/ Uptake (Menaquinone 8), no gene assigned.
- H+ [extracellular space] + Mn2+ [extracellular space] → H+ [cytosol] + Mn2+ [cytosol]. manganese transport in via proton symport, encoded by g.244860.CDS.437.
- H+ [cytosol] + Nicotinate [cytosol] ⇌ H+ [extracellular space] + Nicotinate [extracellular space]. Nicotinic acid transport by proton symport reversible, no gene assigned.
- H+ [extracellular space] + Sodium [cytosol] ⇌ H+ [cytosol] + Sodium [extracellular space]. Sodium Proton Antiporter (H:Na Is 1:1), encoded by g.244860.CDS.464 or g.244860.CDS.964 or (g.244860.CDS.964 and unknown gene).
- Ammonium [extracellular space] ⇌ Ammonium [cytosol]. Transport of Ammonium ion (EC 3.2.1.18), no gene assigned.
- H+ [extracellular space] + Nitrite [extracellular space] ⇌ H+ [cytosol] + Nitrite [cytosol]. nitrite transport in via proton symport, reversible, encoded by g.244860.CDS.935.
- O2 [extracellular space] ⇌ O2 [cytosol]. O2 Transport (Diffusion), no gene assigned.
- H+ [extracellular space] + octadecanoate (n-C18:0) [extracellular space] → H+ [cytosol] + octadecanoate (n-C18:0) [cytosol]. Octadecanoate transport via proton symport, no gene assigned.
- ATP [cytosol] + H2O [cytosol] + Lead [cytosol] → ADP [cytosol] + H+ [cytosol] + Lead [extracellular space] + phosphate [cytosol]. Lead (Pb+2) ABC transporter, encoded by g.244860.CDS.1236 or g.244860.CDS.391 or g.244860.CDS.215.
- H+ [extracellular space] + L-phenylalanine [extracellular space] ⇌ H+ [cytosol] + L-phenylalanine [cytosol]. L-phenylalanine reversible transport via proton symport, encoded by g.244860.CDS.1269 and unknown gene.
- ATP [cytosol] + H2O [cytosol] + phosphate [extracellular space] → ADP [cytosol] + H+ [cytosol] + 2 phosphate [cytosol]. phosphate transport via ABC system (EC 3.6.3.27), encoded by g.244860.CDS.9 and g.244860.CDS.77 and g.244860.CDS.192 and g.244860.CDS.64.
- ATP [cytosol] + H2O [cytosol] + (R)-Pantothenate [extracellular space] → ADP [cytosol] + H+ [cytosol] + phosphate [cytosol] + (R)-Pantothenate [cytosol]. Pantothenate transport via ECF transporter, no gene assigned.
- L-proline [extracellular space] ⇌ L-proline [cytosol]. Transport of Proline via Pat4, encoded by g.244860.CDS.1272.
- H+ [extracellular space] + L-proline [extracellular space] → H+ [cytosol] + L-proline [cytosol]. L proline transport in via proton symport, encoded by g.244860.CDS.1272.
- ATP [cytosol] + H2O [cytosol] + Pyridoxamine [extracellular space] → ADP [cytosol] + H+ [cytosol] + phosphate [cytosol] + Pyridoxamine [cytosol]. Pyridoxamine transport via ECF transporter, no gene assigned.
- ATP [cytosol] + H2O [cytosol] + Pyridoxine [extracellular space] → ADP [cytosol] + H+ [cytosol] + phosphate [cytosol] + Pyridoxine [cytosol]. Pyridoxine transport via ECF transporter, no gene assigned.
- ATP [cytosol] + H2O [cytosol] + Pyridoxal [extracellular space] → ADP [cytosol] + H+ [cytosol] + phosphate [cytosol] + Pyridoxal [cytosol]. Pyridoxal transport via ECF transporter, no gene assigned.
- ATP [cytosol] + H2O [cytosol] + Ubiquinone-8 [extracellular space] → ADP [cytosol] + H+ [cytosol] + phosphate [cytosol] + Ubiquinone-8 [cytosol]. Ubiquinone-8 uptake via ABC transporter, no gene assigned.
- ATP [cytosol] + H2O [cytosol] + Raffinose [extracellular space] → ADP [cytosol] + H+ [cytosol] + phosphate [cytosol] + Raffinose [cytosol]. raffinose transport via ABC system (import), no gene assigned.
- H+ [extracellular space] + Riboflavin [extracellular space] ⇌ H+ [cytosol] + Riboflavin [cytosol]. riboflavin transport in via proton symport reversible, encoded by g.244860.CDS.752.
- ATP [cytosol] + H2O [cytosol] + D-ribose [extracellular space] → ADP [cytosol] + H+ [cytosol] + phosphate [cytosol] + D-ribose [cytosol]. D-ribose transport via ABC system (EC 3.6.3.17), no gene assigned.
- Phosphoenolpyruvate [cytosol] + Salicin [extracellular space] → Pyruvate [cytosol] + Salicin 6-phosphate [cytosol]. salicin transport via PEP:Pyr PTS, no gene assigned.
- ATP [cytosol] + H2O [cytosol] + Siroheme [extracellular space] → ADP [cytosol] + H+ [cytosol] + phosphate [cytosol] + Siroheme [cytosol]. Siroheme transport via ABC system, no gene assigned.
- H+ [extracellular space] + sulfate [extracellular space] ⇌ H+ [cytosol] + sulfate [cytosol]. sulfate transport in via proton symport, no gene assigned.
- ATP [cytosol] + H2O [cytosol] + Spermidine [extracellular space] → ADP [cytosol] + H+ [cytosol] + phosphate [cytosol] + Spermidine [cytosol]. spermidine transport via ABC system (EC 3.6.3.31), no gene assigned.
- H+ [cytosol] + Serotonin [cytosol] → H+ [extracellular space] + Serotonin [extracellular space]. Dopamine transport out via proton symport, no gene assigned.
- ATP [cytosol] + H2O [cytosol] + Stachyose [extracellular space] → ADP [cytosol] + H+ [cytosol] + phosphate [cytosol] + Stachyose [cytosol]. stachyose transport via ABC system (import), no gene assigned.
- H+ [extracellular space] + Succinate [extracellular space] ⇌ H+ [cytosol] + Succinate [cytosol]. succinate transport via proton symport, no gene assigned.
- H+ [extracellular space] + Sucrose [extracellular space] → H+ [cytosol] + Sucrose [cytosol]. sucrose transport in via proton symport, no gene assigned.
- ATP [cytosol] + H2O [cytosol] + Thiamin [extracellular space] → ADP [cytosol] + H+ [cytosol] + phosphate [cytosol] + Thiamin [cytosol]. thiamine transport via ABC system, encoded by g.244860.CDS.742 and unknown genes.
- H+ [cytosol] + Thiamin [extracellular space] ⇌ H+ [extracellular space] + Thiamin [cytosol]. Thiamine Transport in via Proton Antiport, encoded by g.244860.CDS.389.
- ATP [cytosol] + H2O [cytosol] + Trehalose [extracellular space] → ADP [cytosol] + H+ [cytosol] + phosphate [cytosol] + Trehalose [cytosol]. trehalose  transport via ABC system, no gene assigned.
- H+ [extracellular space] + L-tryptophan [extracellular space] ⇌ H+ [cytosol] + L-tryptophan [cytosol]. L-tryptophan reversible transport via proton symport, encoded by g.244860.CDS.1269.
- H+ [cytosol] + Tryptamine [cytosol] → H+ [extracellular space] + Tryptamine [extracellular space]. Tryptamine transport out via proton symport, no gene assigned.
- H+ [extracellular space] + L-tyrosine [extracellular space] ⇌ H+ [cytosol] + L-tyrosine [cytosol]. L-tyrosine reversible transport via proton symport, encoded by g.244860.CDS.1269.
- H+ [extracellular space] + uracil [extracellular space] → H+ [cytosol] + uracil [cytosol]. uracil transport in via proton symport, encoded by g.244860.CDS.389.
- H+ [extracellular space] + Uridine [extracellular space] ⇌ H+ [cytosol] + Uridine [cytosol]. Uridine Transport in via Proton Symport Reversible, no gene assigned.
- H+ [extracellular space] + Xanthine [extracellular space] → H+ [cytosol] + Xanthine [cytosol]. xanthine transport in via proton symport, encoded by g.244860.CDS.260.
- ATP [cytosol] + H2O [cytosol] + aldehydo-D-xylose [extracellular space] → ADP [cytosol] + H+ [cytosol] + phosphate [cytosol] + aldehydo-D-xylose [cytosol]. D-xylose transport via ABC system, no gene assigned.
- L-glutamate [extracellular space] + Sodium [extracellular space] → L-glutamate [cytosol] + Sodium [cytosol]. Major Facilitator (Mfs) Tcdb:2.A.18.6.3, encoded by g.244860.CDS.117.
- Chloride [extracellular space] ⇌ Chloride [cytosol]. Major Facilitator(MFS) TCDB:2.A.1.14.6, encoded by g.244860.CDS.639.
- ATP [cytosol] + Cu2+ [extracellular space] + H2O [cytosol] → ADP [cytosol] + Cu2+ [cytosol] + H+ [cytosol] + phosphate [cytosol]. Copper transport via ABC system (EC 3.6.3.4), encoded by g.244860.CDS.215 or g.244860.CDS.391 or g.244860.CDS.1236.
- ATP [cytosol] + Cu2+ [cytosol] + H2O [cytosol] → ADP [cytosol] + Cu2+ [extracellular space] + H+ [cytosol] + phosphate [cytosol]. Copper export via ATPase (EC 3.6.3, 3.6.3.4), encoded by g.244860.CDS.1236 or g.244860.CDS.391 or g.244860.CDS.215.
- ATP [cytosol] + H2O [cytosol] + magnesium [extracellular space] → ADP [cytosol] + H+ [cytosol] + magnesium [cytosol] + phosphate [cytosol]. magnesium transport via ABC system (EC 3.6.3.2), no gene assigned.
- magnesium [cytosol] ⇌ magnesium [extracellular space]. magnesium transport in/out via permease (no H+), encoded by g.244860.CDS.920.
- ATP [cytosol] + H2O [cytosol] + Ornithine [extracellular space] → ADP [cytosol] + H+ [cytosol] + Ornithine [cytosol] + phosphate [cytosol]. ornithine transport via ABC system (EC 3.6.3.21), encoded by g.244860.CDS.1248.
- L-arginine [extracellular space] + Ornithine [cytosol] ⇌ L-arginine [cytosol] + Ornithine [extracellular space]. Y+Lat2 Utilized Transport, encoded by g.244860.CDS.365.

Genes: g.244860.CDS.1330, g.244860.CDS.384, g.244860.CDS.1128, g.244860.CDS.225, g.244860.CDS.1199, g.244860.CDS.389, g.244860.CDS.442, g.244860.CDS.222, g.244860.CDS.980, g.244860.CDS.1404, g.244860.CDS.84, g.244860.CDS.983, g.244860.CDS.211, g.244860.CDS.843, g.244860.CDS.844, g.244860.CDS.52, g.244860.CDS.1260, g.244860.CDS.373, g.244860.CDS.701, g.244860.CDS.366, g.244860.CDS.992, g.244860.CDS.1046, g.244860.CDS.657, g.244860.CDS.224, g.244860.CDS.362, g.244860.CDS.458, g.244860.CDS.215, g.244860.CDS.391, g.244860.CDS.1236, g.244860.CDS.918, g.244860.CDS.920, g.244860.CDS.255, g.244860.CDS.117, g.244860.CDS.730, g.244860.CDS.545, g.244860.CDS.853, g.244860.CDS.1248, g.244860.CDS.1211, g.244860.CDS.1126, g.244860.CDS.1352, g.244860.CDS.114, g.244860.CDS.4, g.244860.CDS.256, g.244860.CDS.936, g.244860.CDS.437, g.244860.CDS.464, g.244860.CDS.964, g.244860.CDS.935, g.244860.CDS.1269, g.244860.CDS.9, g.244860.CDS.77, g.244860.CDS.192, g.244860.CDS.64, g.244860.CDS.1272, g.244860.CDS.752, g.244860.CDS.742, g.244860.CDS.260, g.244860.CDS.827, g.244860.CDS.451, g.244860.CDS.733, g.244860.CDS.365, g.244860.CDS.639

Subsystem: Transport, extracellular